One subsystem of aa_id (SysBioChalmers/nomenclature-toolbox), a genome-scale metabolic model of an organism or community that the file does not name: 7 reactions and 9 genes.
The model file names no subsystems; reactions are grouped by the subsystem or pathway that their identifiers have in BiGG, VMH, KEGG or MetaCyc, so a group may be only a fragment of its pathway.

- Iminoaspartate + Glycerone-phosphate → H+ + 2 H2O + Phosphate + Quinolinate in the cytosol. quinolinate synthase (EC 2.5.1.72), encoded by kb|g.84.peg.393.
- 2 H+ + Quinolinate + PRPP → PPi + CO2 + Nicotinate ribonucleotide in the cytosol. Nicotinate-nucleotide:pyrophosphate phosphoribosyltransferase (EC 2.4.2.19), encoded by kb|g.84.peg.1105 or kb|g.84.peg.308 or kb|g.84.peg.383.
- ATP + Nicotinate ribonucleotide ⇌ PPi + Deamido-NAD in the cytosol. ATP:nicotinamide-nucleotide adenylyltransferase (EC 2.7.7.1, 2.7.7.18), encoded by kb|g.84.peg.654.
- ATP + NH3 + Deamido-NAD → PPi + AMP + NAD in the cytosol. Deamino-NAD+:ammonia ligase (AMP-forming) (EC 6.3.1.5, 6.3.5.1), encoded by kb|g.84.peg.1978.
- PPi + Nicotinate ribonucleotide ⇌ H+ + PRPP + Niacin in the cytosol. Nicotinate D-ribonucleotide:pyrophosphate phosphoribosyltransferase (EC 2.4.2.11), encoded by kb|g.84.peg.903.
- H2O + Nicotinamide → NH3 + Niacin in the cytosol. Nicotinamide amidohydrolase (EC 3.5.1.19, 3.5.1.4), encoded by kb|g.84.peg.1363.
- ATP + NAD ⇌ ADP + NADP in the cytosol. ATP:NAD+ 2'-phosphotransferase (EC 2.7.1.23), encoded by kb|g.84.peg.1616.

Genes: kb|g.84.peg.393, kb|g.84.peg.654, kb|g.84.peg.1363, kb|g.84.peg.1978, kb|g.84.peg.903, kb|g.84.peg.1105, kb|g.84.peg.308, kb|g.84.peg.383, kb|g.84.peg.1616

Subsystem: Nicotinate and nicotinamide metabolism